De Novo Triacylglycerol Biosynthesis TG(18:1(9Z)/20:0/22:4(7Z,10Z,13Z,16Z)) (SMP0022204, PW023079)

Organism: Homo sapiens
Category: Metabolic

Description
A triglyceride (TG, triacylglycerol, TAG, or triacylglyceride) is an ester derived from glycerol and three fatty acids. Triglycerides are the main constituents of body fat in humans and other animals, as well as vegetable fat. They are also present in the blood to enable the bidirectional transference of adipose fat and blood glucose from the liver, and are a major component of human skin oils. (Wikipedia) De novo biosynthesis of triglycerides is also known as the phosphatidic acid pathway, and it is mainly associated with the liver and adipose tissue. All membrane-localized enzymes are coloured dark green in the image. First, dihydroxyacetone phosphate (or glycerone phosphate) from glycolysis is used by the cytosolic enzyme glycerol-3-phosphate dehydrogenase [NAD(+)] to synthesize sn-glycerol 3-phosphate. Second, the mitochondrial outer membrane enzyme glycerol-3-phosphate acyltransferase esterifies an acyl-group to the sn-1 position of sn-glycerol 3-phosphate to form 1-acyl-sn-glycerol 3-phosphate (lysophosphatidic acid or LPA). The next three steps are localized to the endoplasmic reticulum membrane. The enzyme 1-acyl-sn-glycerol-3-phosphate acyltransferase converts LPA into phosphatidic acid (1,2-diacyl-sn-glycerol 3-phosphate) by esterifying an acyl-group to the sn-2 position of the glycerol backbone. Next, magnesium-dependent phosphatidate phosphatase catalyzes the conversion of phosphatidic acid into diacylglycerol. Last, the enzyme diacylglycerol O-acyltransferase synthesizes triacylglycerol from diacylglycerol and a fatty acyl-CoA.

Reactions
1. NADH + Dihydroxyacetone phosphate + Hydrogen Ion => NAD + Glycerol 3-phosphate; catalyst: Glycerol-3-phosphate dehydrogenase [NAD(+)], cytoplasmic (GPD1)
2. Oleoyl-CoA + Glycerol 3-phosphate => Coenzyme A + LPA(18:1(9Z)/0:0); catalyst: Glycerol-3-phosphate acyltransferase 1, mitochondrial (GPAM)
3. Eicosanoyl-CoA + LPA(18:1(9Z)/0:0) => Coenzyme A + PA(18:1(9Z)/20:0); catalyst: 1-acyl-sn-glycerol-3-phosphate acyltransferase alpha (AGPAT1)
4. Water + PA(18:1(9Z)/20:0) => DG(18:1(9Z)/20:0/0:0) + Phosphate; catalyst: Phosphatidate phosphatase LPIN1 (LPIN1)
5. DG(18:1(9Z)/20:0/0:0) + Adrenoyl-CoA => Coenzyme A + TG(18:1(9Z)/20:0/22:4(7Z,10Z,13Z,16Z)); catalyst: Diacylglycerol O-acyltransferase 1 (DGAT1)

Linked pathways
Glycolysis via Dihydroxyacetone phosphate

Proteins
Glycerol-3-phosphate acyltransferase 1, mitochondrial (GPAM, Q9HCL2); Glycerol-3-phosphate dehydrogenase [NAD(+)], cytoplasmic (GPD1, P21695); 1-acyl-sn-glycerol-3-phosphate acyltransferase alpha (AGPAT1, Q99943); Diacylglycerol O-acyltransferase 1 (DGAT1, O75907); Phosphatidate phosphatase LPIN1 (LPIN1, Q14693)

Metabolites
Adrenoyl-CoA; Coenzyme A; DG(18:1(9Z)/20:0/0:0); Dihydroxyacetone phosphate; Eicosanoyl-CoA; Glycerol 3-phosphate; Hydrogen Ion; LPA(18:1(9Z)/0:0); NAD; NADH; Oleoyl-CoA; PA(18:1(9Z)/20:0); Phosphate; TG(18:1(9Z)/20:0/22:4(7Z,10Z,13Z,16Z)); Water

References
PMID 18238778, PMID 21873652, PMID 16214399, PMID 8944226, PMID 24549054, PMID 7772607, PMID 14702039, PMID 17974005